# Fluorobenzoate degradation - Escherichia coli LY180
KEGG pathway ecol00364
Organism: Escherichia coli LY180 (Prokaryotes > Bacteria > Enterobacteria > Escherichia)
Derived from the reference map by orthology, which does not show that the pathway is active here.
Class: Metabolism > Xenobiotics biodegradation and metabolism

[Reactions]
5-Fluoromuconolactone => 2-Maleylacetate. 5-Fluoromuconolactone + H2O <=> 2-Maleylacetate + Hydrofluoric acid (R08120, EC 3.1.1.45). Catalysed by carboxymethylenebutenolidase: LY180_15525, LY180_19850.
4-Fluoromuconolactone => 2-Maleylacetate. 4-Fluoromuconolactone + H2O <=> 2-Maleylacetate + Hydrofluoric acid (R08121, EC 3.1.1.45). Catalysed by carboxymethylenebutenolidase: LY180_15525, LY180_19850.
